# Phenylalanine metabolism - Sulfurospirillum diekertiae JPD-1
KEGG pathway sulj00360
Organism: Sulfurospirillum diekertiae JPD-1 (Prokaryotes > Bacteria > Campylobacterota > Sulfurospirillum)
Projected from a reference pathway through KEGG orthologs, so not all of it need apply to this organism.
Class: Metabolism > Amino acid metabolism

[Reactions]
  Phenylacetic acid => Phenylacetyl-CoA. ATP + Phenylacetic acid + CoA <=> AMP + Diphosphate + Phenylacetyl-CoA (R02539, EC 6.2.1.30). Catalysed by phenylacetate-CoA ligase: SJPD1_1355, SJPD1_1357.
  Phenylacetyl-CoA => Phenylacetic acid. Phenylacetyl-CoA + H2O <=> Phenylacetic acid + CoA (R09840, EC 3.1.2.-). Catalysed by acyl-CoA thioesterase: SJPD1_0140.
  Phenylpyruvate <=> L-Phenylalanine. L-Phenylalanine + 2-Oxoglutarate <=> Phenylpyruvate + L-Glutamate (R00694, EC 2.6.1.1, 2.6.1.9). Catalysed by aspartate aminotransferase: SJPD1_1617; histidinol-phosphate aminotransferase: SJPD1_0253.
  D-Phenylalanine <=> Phenylpyruvate. D-Phenylalanine + 2-Oxoglutarate <=> Phenylpyruvate + D-Glutamate (R01582, EC 2.6.1.21). Catalysed by D-alanine transaminase: SJPD1_1275.
